modelSCE_Glucoseoxidase (edkerk/pcSecYeastSpecies): Reactions with no subsystem (part 16 of 128)
Organism: Saccharomyces cerevisiae S288C
21269 reactions and 874 genes.

- malonyl-CoA + H+ + icosanoyl-CoA → CoA + CO2 + 3-oxodocosanoyl-CoA in the endoplasmic reticulum membrane. elongase II or III (3-oxodocosanoyl-CoA), encoded by ELO3.
- malonyl-CoA + H+ + stearoyl-CoA → CoA + CO2 + 3-oxoicosanoyl-CoA in the endoplasmic reticulum membrane. elongase II or III (3-oxoicosanoyl-CoA), encoded by ELO3.
- H+ + stearoyl-CoA + oxygen + NADH → oleoyl-CoA + 2 H2O + NAD in the endoplasmic reticulum membrane. stearoyl-CoA desaturase (n-C18:0CoA -> n-C18:1CoA), ER membrane, encoded by OLE1.
- oleoyl-CoA + episterol → CoA + episteryl oleate in the endoplasmic reticulum membrane. acyl-CoA:sterol acyltransferase (oleoyl-CoA:episterol), ER membrane, encoded by ARE1.
- CoA + episteryl oleate → oleoyl-CoA + episterol in the endoplasmic reticulum membrane. acyl-CoA:sterol acyltransferase (oleoyl-CoA:episterol), ER membrane, encoded by ARE1.
- oleoyl-CoA + ergosterol → CoA + ergosteryl oleate in the endoplasmic reticulum membrane. acyl-CoA:sterol acyltransferase (oleoyl-CoA:ergosterol), ER membrane, encoded by ARE1.
- CoA + ergosteryl oleate → oleoyl-CoA + ergosterol in the endoplasmic reticulum membrane. acyl-CoA:sterol acyltransferase (oleoyl-CoA:ergosterol), ER membrane, encoded by ARE1.
- oleoyl-CoA + ergosterol → CoA + ergosteryl oleate in the endoplasmic reticulum membrane. acyl-CoA:sterol acyltransferase (oleoyl-CoA:ergosterol), ER membrane, encoded by ARE2.
- CoA + ergosteryl oleate → oleoyl-CoA + ergosterol in the endoplasmic reticulum membrane. acyl-CoA:sterol acyltransferase (oleoyl-CoA:ergosterol), ER membrane, encoded by ARE2.
- oleoyl-CoA + fecosterol → CoA + fecosteryl oleate in the endoplasmic reticulum membrane. acyl-CoA:sterol acyltransferase (oleoyl-CoA:fecosterol), ER membrane, encoded by ARE1.
- CoA + fecosteryl oleate → oleoyl-CoA + fecosterol in the endoplasmic reticulum membrane. acyl-CoA:sterol acyltransferase (oleoyl-CoA:fecosterol), ER membrane, encoded by ARE1.
- oleoyl-CoA + lanosterol → CoA + lanosteryl oleate in the endoplasmic reticulum membrane. acyl-CoA:sterol acyltransferase (oleoyl-CoA:lanosterol), ER membrane, encoded by ARE1.
- CoA + lanosteryl oleate → oleoyl-CoA + lanosterol in the endoplasmic reticulum membrane. acyl-CoA:sterol acyltransferase (oleoyl-CoA:lanosterol), ER membrane, encoded by ARE1.
- oleoyl-CoA + zymosterol → CoA + zymosteryl oleate in the endoplasmic reticulum membrane. acyl-CoA:sterol acyltransferase (oleoyl-CoA:zymosterol), ER membrane, encoded by ARE1.
- CoA + zymosteryl oleate → oleoyl-CoA + zymosterol in the endoplasmic reticulum membrane. acyl-CoA:sterol acyltransferase (oleoyl-CoA:zymosterol), ER membrane, encoded by ARE1.
- oleoyl-CoA + AMP + diphosphate → CoA + ATP + oleate in the endoplasmic reticulum membrane. fatty-acid--CoA ligase (octadecenoate), ER membrane, encoded by FAA4.
- CoA + ATP + oleate → oleoyl-CoA + AMP + diphosphate in the endoplasmic reticulum membrane. fatty-acid--CoA ligase (octadecenoate), ER membrane, encoded by FAA4.
- oleoyl-CoA + AMP + diphosphate → CoA + ATP + oleate in the endoplasmic reticulum membrane. fatty-acid--CoA ligase (octadecenoate), ER membrane, encoded by FAA1.
- CoA + ATP + oleate → oleoyl-CoA + AMP + diphosphate in the endoplasmic reticulum membrane. fatty-acid--CoA ligase (octadecenoate), ER membrane, encoded by FAA1.
- oleoyl-CoA + glycerol 3-phosphate → CoA + 1-acyl-sn-glycerol 3-phosphate (18:1) in the endoplasmic reticulum membrane. glycerol-3-phosphate acyltransferase (18:1), ER membrane, encoded by GPT2.
- palmitoleoyl-CoA(4-) + 1-acyl-sn-glycerol 3-phosphate (18:1) → CoA + phosphatidate (1-18:1, 2-16:1) in the endoplasmic reticulum membrane. 1-acyl-sn-glycerol-3-phosphate acyltransferase (1-18:1, 2-16:1), ER membrane, encoded by ALE1.
- H2O + phosphatidate (1-18:1, 2-16:1) → phosphate + diglyceride (1-18:1, 2-16:1) in the endoplasmic reticulum membrane. PA phosphatase (1-18:1, 2-16:1), ER membrane, encoded by PAH1.
- palmitoyl-CoA + diglyceride (1-18:1, 2-16:1) → CoA + triglyceride (1-18:1, 2-16:1, 3-16:0) in the endoplasmic reticulum membrane. diacylglycerol acyltransferase (1-18:1, 2-16:1, 3-16:0), ER membrane, encoded by ARE1.
- palmitoyl-CoA + diglyceride (1-18:1, 2-16:1) → CoA + triglyceride (1-18:1, 2-16:1, 3-16:0) in the endoplasmic reticulum membrane. diacylglycerol acyltransferase (1-18:1, 2-16:1, 3-16:0), ER membrane, encoded by ARE2.
- palmitoyl-CoA + diglyceride (1-18:1, 2-16:1) → CoA + triglyceride (1-18:1, 2-16:1, 3-16:0) in the endoplasmic reticulum membrane. diacylglycerol acyltransferase (1-18:1, 2-16:1, 3-16:0), ER membrane, encoded by DGA1.
- palmitoleoyl-CoA(4-) + diglyceride (1-18:1, 2-16:1) → CoA + triglyceride (1-18:1, 2-16:1, 3-16:1) in the endoplasmic reticulum membrane. diacylglycerol acyltransferase (1-18:1, 2-16:1, 3-16:1), ER membrane, encoded by ARE1.
- triglyceride (1-18:1, 2-16:1, 3-16:1) + 1-acylglycerophosphoethanolamine (16:0) → diglyceride (1-18:1, 2-16:1) + phosphatidylethanolamine (1-16:0, 2-16:1) in the endoplasmic reticulum membrane. PE (1-16:0, 2-16:1) diacylglycerol (1-18:1, 2-16:1) acyltransferase, ER membrane, encoded by LRO1.
- palmitoleoyl-CoA(4-) + diglyceride (1-18:1, 2-16:1) → CoA + triglyceride (1-18:1, 2-16:1, 3-16:1) in the endoplasmic reticulum membrane. diacylglycerol acyltransferase (1-18:1, 2-16:1, 3-16:1), ER membrane, encoded by ARE2.
- triglyceride (1-18:1, 2-16:1, 3-16:1) + 1-acylglycerophosphoethanolamine (16:1) → diglyceride (1-18:1, 2-16:1) + phosphatidylethanolamine (1-16:1, 2-16:1) in the endoplasmic reticulum membrane. PE (1-16:1, 2-16:1) diacylglycerol (1-18:1, 2-16:1) acyltransferase, ER membrane, encoded by LRO1.
- palmitoleoyl-CoA(4-) + diglyceride (1-18:1, 2-16:1) → CoA + triglyceride (1-18:1, 2-16:1, 3-16:1) in the endoplasmic reticulum membrane. diacylglycerol acyltransferase (1-18:1, 2-16:1, 3-16:1), ER membrane, encoded by DGA1.
- triglyceride (1-18:1, 2-16:1, 3-16:1) + 1-acylglycerophosphoethanolamine (18:0) → diglyceride (1-18:1, 2-16:1) + phosphatidylethanolamine (1-18:0, 2-16:1) in the endoplasmic reticulum membrane. PE (1-18:0, 2-16:1) diacylglycerol (1-18:1, 2-16:1) acyltransferase, ER membrane, encoded by LRO1.
- stearoyl-CoA + diglyceride (1-18:1, 2-16:1) → CoA + triglyceride (1-18:1, 2-16:1, 3-18:0) in the endoplasmic reticulum membrane. diacylglycerol acyltransferase (1-18:1, 2-16:1, 3-18:0), ER membrane, encoded by ARE1.
- stearoyl-CoA + diglyceride (1-18:1, 2-16:1) → CoA + triglyceride (1-18:1, 2-16:1, 3-18:0) in the endoplasmic reticulum membrane. diacylglycerol acyltransferase (1-18:1, 2-16:1, 3-18:0), ER membrane, encoded by ARE2.
- stearoyl-CoA + diglyceride (1-18:1, 2-16:1) → CoA + triglyceride (1-18:1, 2-16:1, 3-18:0) in the endoplasmic reticulum membrane. diacylglycerol acyltransferase (1-18:1, 2-16:1, 3-18:0), ER membrane, encoded by DGA1.
- oleoyl-CoA + diglyceride (1-18:1, 2-16:1) → CoA + triglyceride (1-18:1, 2-16:1, 3-18:1) in the endoplasmic reticulum membrane. diacylglycerol acyltransferase (1-18:1, 2-16:1, 3-18:1), ER membrane, encoded by ARE1.
- triglyceride (1-18:1, 2-16:1, 3-18:1) + 1-acylglycerophosphoethanolamine (16:0) → diglyceride (1-18:1, 2-16:1) + phosphatidylethanolamine (1-16:0, 2-18:1) in the endoplasmic reticulum membrane. PE (1-16:0, 2-18:1) diacylglycerol (1-18:1, 2-16:1) acyltransferase, ER membrane, encoded by LRO1.
- oleoyl-CoA + diglyceride (1-18:1, 2-16:1) → CoA + triglyceride (1-18:1, 2-16:1, 3-18:1) in the endoplasmic reticulum membrane. diacylglycerol acyltransferase (1-18:1, 2-16:1, 3-18:1), ER membrane, encoded by ARE2.
- triglyceride (1-18:1, 2-16:1, 3-18:1) + 1-acylglycerophosphoethanolamine (16:1) → diglyceride (1-18:1, 2-16:1) + phosphatidylethanolamine (1-16:1, 2-18:1) in the endoplasmic reticulum membrane. PE (1-16:1, 2-18:1) diacylglycerol (1-18:1, 2-16:1) acyltransferase, ER membrane, encoded by LRO1.
- oleoyl-CoA + diglyceride (1-18:1, 2-16:1) → CoA + triglyceride (1-18:1, 2-16:1, 3-18:1) in the endoplasmic reticulum membrane. diacylglycerol acyltransferase (1-18:1, 2-16:1, 3-18:1), ER membrane, encoded by DGA1.
- triglyceride (1-18:1, 2-16:1, 3-18:1) + 1-acylglycerophosphoethanolamine (18:0) → diglyceride (1-18:1, 2-16:1) + phosphatidylethanolamine (1-18:0, 2-18:1) in the endoplasmic reticulum membrane. PE (1-18:0, 2-18:1) diacylglycerol (1-18:1, 2-16:1) acyltransferase, ER membrane, encoded by LRO1.
- diglyceride (1-18:1, 2-16:1) + CTP → H+ + phosphatidate (1-18:1, 2-16:1) + CDP in the endoplasmic reticulum membrane. DAG kinase (1-18:1, 2-16:1), ER membrane, encoded by DGK1.
- H+ + phosphatidate (1-18:1, 2-16:1) + CTP → diphosphate + CDP-diacylglycerol (1-18:1, 2-16:1) in the endoplasmic reticulum membrane. CDP-diacylglycerol synthase (1-18:1, 2-16:1), ER membrane, encoded by CDS1.
- diphosphate + CDP-diacylglycerol (1-18:1, 2-16:1) → H+ + phosphatidate (1-18:1, 2-16:1) + CTP in the endoplasmic reticulum membrane. CDP-diacylglycerol synthase (1-18:1, 2-16:1), ER membrane, encoded by CDS1.
- H+ + phosphatidate (1-16:0, 2-16:1) + CTP → diphosphate + CDP-diacylglycerol (1-16:0, 2-16:1) in the endoplasmic reticulum membrane. CDP-diacylglycerol synthase (1-16:0, 2-16:1), ER membrane, encoded by CDS1.
- diphosphate + CDP-diacylglycerol (1-16:0, 2-16:1) → H+ + phosphatidate (1-16:0, 2-16:1) + CTP in the endoplasmic reticulum membrane. CDP-diacylglycerol synthase (1-16:0, 2-16:1), ER membrane, encoded by CDS1.
- H2O + phosphatidate (1-16:0, 2-16:1) → phosphate + diglyceride (1-16:0, 2-16:1) in the endoplasmic reticulum membrane. PA phosphatase (1-16:0, 2-16:1), ER membrane, encoded by PAH1.
- palmitoyl-CoA + diglyceride (1-16:0, 2-16:1) → CoA + triglyceride (1-16:0, 2-16:1, 3-16:0) in the endoplasmic reticulum membrane. diacylglycerol acyltransferase (1-16:0, 2-16:1, 3-16:0), ER membrane, encoded by ARE1.
- palmitoyl-CoA + diglyceride (1-16:0, 2-16:1) → CoA + triglyceride (1-16:0, 2-16:1, 3-16:0) in the endoplasmic reticulum membrane. diacylglycerol acyltransferase (1-16:0, 2-16:1, 3-16:0), ER membrane, encoded by ARE2.
- palmitoyl-CoA + diglyceride (1-16:0, 2-16:1) → CoA + triglyceride (1-16:0, 2-16:1, 3-16:0) in the endoplasmic reticulum membrane. diacylglycerol acyltransferase (1-16:0, 2-16:1, 3-16:0), ER membrane, encoded by DGA1.
- palmitoleoyl-CoA(4-) + diglyceride (1-16:0, 2-16:1) → CoA + triglyceride (1-16:0, 2-16:1, 3-16:1) in the endoplasmic reticulum membrane. diacylglycerol acyltransferase (1-16:0, 2-16:1, 3-16:1), ER membrane, encoded by ARE1.
- triglyceride (1-16:0, 2-16:1, 3-16:1) + 1-acylglycerophosphoethanolamine (16:0) → diglyceride (1-16:0, 2-16:1) + phosphatidylethanolamine (1-16:0, 2-16:1) in the endoplasmic reticulum membrane. PE (1-16:0, 2-16:1) diacylglycerol (1-16:0, 2-16:1) acyltransferase, ER membrane, encoded by LRO1.
- palmitoleoyl-CoA(4-) + diglyceride (1-16:0, 2-16:1) → CoA + triglyceride (1-16:0, 2-16:1, 3-16:1) in the endoplasmic reticulum membrane. diacylglycerol acyltransferase (1-16:0, 2-16:1, 3-16:1), ER membrane, encoded by ARE2.
- triglyceride (1-16:0, 2-16:1, 3-16:1) + 1-acylglycerophosphoethanolamine (16:1) → diglyceride (1-16:0, 2-16:1) + phosphatidylethanolamine (1-16:1, 2-16:1) in the endoplasmic reticulum membrane. PE (1-16:1, 2-16:1) diacylglycerol (1-16:0, 2-16:1) acyltransferase, ER membrane, encoded by LRO1.
- palmitoleoyl-CoA(4-) + diglyceride (1-16:0, 2-16:1) → CoA + triglyceride (1-16:0, 2-16:1, 3-16:1) in the endoplasmic reticulum membrane. diacylglycerol acyltransferase (1-16:0, 2-16:1, 3-16:1), ER membrane, encoded by DGA1.
- triglyceride (1-16:0, 2-16:1, 3-16:1) + 1-acylglycerophosphoethanolamine (18:0) → diglyceride (1-16:0, 2-16:1) + phosphatidylethanolamine (1-18:0, 2-16:1) in the endoplasmic reticulum membrane. PE (1-18:0, 2-16:1) diacylglycerol (1-16:0, 2-16:1) acyltransferase, ER membrane, encoded by LRO1.
- stearoyl-CoA + diglyceride (1-16:0, 2-16:1) → CoA + triglyceride (1-16:0, 2-16:1, 3-18:0) in the endoplasmic reticulum membrane. diacylglycerol acyltransferase (1-16:0, 2-16:1, 3-18:0), ER membrane, encoded by ARE1.
- stearoyl-CoA + diglyceride (1-16:0, 2-16:1) → CoA + triglyceride (1-16:0, 2-16:1, 3-18:0) in the endoplasmic reticulum membrane. diacylglycerol acyltransferase (1-16:0, 2-16:1, 3-18:0), ER membrane, encoded by ARE2.
- stearoyl-CoA + diglyceride (1-16:0, 2-16:1) → CoA + triglyceride (1-16:0, 2-16:1, 3-18:0) in the endoplasmic reticulum membrane. diacylglycerol acyltransferase (1-16:0, 2-16:1, 3-18:0), ER membrane, encoded by DGA1.
- oleoyl-CoA + diglyceride (1-16:0, 2-16:1) → CoA + triglyceride (1-16:0, 2-16:1, 3-18:1) in the endoplasmic reticulum membrane. diacylglycerol acyltransferase (1-16:0, 2-16:1, 3-18:1), ER membrane, encoded by ARE1.
- triglyceride (1-16:0, 2-16:1, 3-18:1) + 1-acylglycerophosphoethanolamine (16:0) → diglyceride (1-16:0, 2-16:1) + phosphatidylethanolamine (1-16:0, 2-18:1) in the endoplasmic reticulum membrane. PE (1-16:0, 2-18:1) diacylglycerol (1-16:0, 2-16:1) acyltransferase, ER membrane, encoded by LRO1.
- oleoyl-CoA + diglyceride (1-16:0, 2-16:1) → CoA + triglyceride (1-16:0, 2-16:1, 3-18:1) in the endoplasmic reticulum membrane. diacylglycerol acyltransferase (1-16:0, 2-16:1, 3-18:1), ER membrane, encoded by ARE2.
- triglyceride (1-16:0, 2-16:1, 3-18:1) + 1-acylglycerophosphoethanolamine (16:1) → diglyceride (1-16:0, 2-16:1) + phosphatidylethanolamine (1-16:1, 2-18:1) in the endoplasmic reticulum membrane. PE (1-16:1, 2-18:1) diacylglycerol (1-16:0, 2-16:1) acyltransferase, ER membrane, encoded by LRO1.
- oleoyl-CoA + diglyceride (1-16:0, 2-16:1) → CoA + triglyceride (1-16:0, 2-16:1, 3-18:1) in the endoplasmic reticulum membrane. diacylglycerol acyltransferase (1-16:0, 2-16:1, 3-18:1), ER membrane, encoded by DGA1.
- triglyceride (1-16:0, 2-16:1, 3-18:1) + 1-acylglycerophosphoethanolamine (18:0) → diglyceride (1-16:0, 2-16:1) + phosphatidylethanolamine (1-18:0, 2-18:1) in the endoplasmic reticulum membrane. PE (1-18:0, 2-18:1) diacylglycerol (1-16:0, 2-16:1) acyltransferase, ER membrane, encoded by LRO1.
- diglyceride (1-16:0, 2-16:1) + CTP → H+ + phosphatidate (1-16:0, 2-16:1) + CDP in the endoplasmic reticulum membrane. DAG kinase (1-16:0, 2-16:1), ER membrane, encoded by DGK1.
- diglyceride (1-16:0, 2-16:1) + CDP-ethanolamine → H+ + CMP + phosphatidylethanolamine (1-16:0, 2-16:1) in the endoplasmic reticulum membrane. ethanolaminephosphotransferase (1-16:0, 2-16:1), ER membrane, encoded by EPT1.
- phosphatidylethanolamine (1-16:0, 2-16:1) + S-adenosyl-L-methionine → H+ + S-adenosyl-L-homocysteine + phosphatidyl-N-methylethanolamine (1-16:0, 2-16:1) in the endoplasmic reticulum membrane. PE methyltransferase (1-16:0, 2-16:1), ER membrane, encoded by CHO2.
- S-adenosyl-L-methionine + phosphatidyl-N-methylethanolamine (1-16:0, 2-16:1) → H+ + S-adenosyl-L-homocysteine + phosphatidyl-N,N-dimethylethanolamine (1-16:0, 2-16:1) in the endoplasmic reticulum membrane. phosphatidyl-N-methylethanolamine methyltransferase (1-16:0, 2-16:1), ER membrane, encoded by OPI3.
- S-adenosyl-L-methionine + phosphatidyl-N,N-dimethylethanolamine (1-16:0, 2-16:1) → H+ + S-adenosyl-L-homocysteine + phosphatidylcholine (1-16:0, 2-16:1) in the endoplasmic reticulum membrane. phosphatidyl-N,N-dimethylethanolamine methyltransferase (1-16:0, 2-16:1), ER membrane, encoded by OPI3.
- diglyceride (1-16:0, 2-16:1) + phosphatidylcholine (1-16:0, 2-16:1) → triglyceride (1-16:0, 2-16:1, 3-16:1) + 1-acylglycerophosphocholine (16:0) in the endoplasmic reticulum membrane. PC (1-16:0, 2-16:1) diacylglycerol (1-16:0, 2-16:1) acyltransferase, ER membrane, encoded by LRO1.
- triglyceride (1-16:0, 2-16:1, 3-16:1) + 1-acylglycerophosphoethanolamine (18:1) → diglyceride (1-16:0, 2-16:1) + phosphatidylethanolamine (1-18:1, 2-16:1) in the endoplasmic reticulum membrane. PE (1-18:1, 2-16:1) diacylglycerol (1-16:0, 2-16:1) acyltransferase, ER membrane, encoded by LRO1.
- diglyceride (1-16:0, 2-16:1) + CDP-choline → H+ + CMP + phosphatidylcholine (1-16:0, 2-16:1) in the endoplasmic reticulum membrane. cholinephosphotransferase (1-16:0, 2-16:1), ER membrane, encoded by EPT1.
- diglyceride (1-16:1, 2-16:1) + phosphatidylcholine (1-16:0, 2-16:1) → triglyceride (1-16:1, 2-16:1, 3-16:1) + 1-acylglycerophosphocholine (16:0) in the endoplasmic reticulum membrane. PC (1-16:0, 2-16:1) diacylglycerol (1-16:1, 2-16:1) acyltransferase, ER membrane, encoded by LRO1.
- triglyceride (1-16:1, 2-16:1, 3-16:1) + 1-acylglycerophosphoethanolamine (16:0) → diglyceride (1-16:1, 2-16:1) + phosphatidylethanolamine (1-16:0, 2-16:1) in the endoplasmic reticulum membrane. PE (1-16:0, 2-16:1) diacylglycerol (1-16:1, 2-16:1) acyltransferase, ER membrane, encoded by LRO1.
- palmitoyl-CoA + diglyceride (1-16:1, 2-16:1) → CoA + triglyceride (1-16:1, 2-16:1, 3-16:0) in the endoplasmic reticulum membrane. diacylglycerol acyltransferase (1-16:1, 2-16:1, 3-16:0), ER membrane, encoded by ARE1.
- palmitoyl-CoA + diglyceride (1-16:1, 2-16:1) → CoA + triglyceride (1-16:1, 2-16:1, 3-16:0) in the endoplasmic reticulum membrane. diacylglycerol acyltransferase (1-16:1, 2-16:1, 3-16:0), ER membrane, encoded by ARE2.
- palmitoyl-CoA + diglyceride (1-16:1, 2-16:1) → CoA + triglyceride (1-16:1, 2-16:1, 3-16:0) in the endoplasmic reticulum membrane. diacylglycerol acyltransferase (1-16:1, 2-16:1, 3-16:0), ER membrane, encoded by DGA1.
- palmitoleoyl-CoA(4-) + diglyceride (1-16:1, 2-16:1) → CoA + triglyceride (1-16:1, 2-16:1, 3-16:1) in the endoplasmic reticulum membrane. diacylglycerol acyltransferase (1-16:1, 2-16:1, 3-16:1), ER membrane, encoded by ARE1.
- triglyceride (1-16:1, 2-16:1, 3-16:1) + 1-acylglycerophosphoethanolamine (16:1) → diglyceride (1-16:1, 2-16:1) + phosphatidylethanolamine (1-16:1, 2-16:1) in the endoplasmic reticulum membrane. PE (1-16:1, 2-16:1) diacylglycerol (1-16:1, 2-16:1) acyltransferase, ER membrane, encoded by LRO1.
- palmitoleoyl-CoA(4-) + diglyceride (1-16:1, 2-16:1) → CoA + triglyceride (1-16:1, 2-16:1, 3-16:1) in the endoplasmic reticulum membrane. diacylglycerol acyltransferase (1-16:1, 2-16:1, 3-16:1), ER membrane, encoded by ARE2.
- triglyceride (1-16:1, 2-16:1, 3-16:1) + 1-acylglycerophosphoethanolamine (18:0) → diglyceride (1-16:1, 2-16:1) + phosphatidylethanolamine (1-18:0, 2-16:1) in the endoplasmic reticulum membrane. PE (1-18:0, 2-16:1) diacylglycerol (1-16:1, 2-16:1) acyltransferase, ER membrane, encoded by LRO1.
- palmitoleoyl-CoA(4-) + diglyceride (1-16:1, 2-16:1) → CoA + triglyceride (1-16:1, 2-16:1, 3-16:1) in the endoplasmic reticulum membrane. diacylglycerol acyltransferase (1-16:1, 2-16:1, 3-16:1), ER membrane, encoded by DGA1.
- triglyceride (1-16:1, 2-16:1, 3-16:1) + 1-acylglycerophosphoethanolamine (18:1) → diglyceride (1-16:1, 2-16:1) + phosphatidylethanolamine (1-18:1, 2-16:1) in the endoplasmic reticulum membrane. PE (1-18:1, 2-16:1) diacylglycerol (1-16:1, 2-16:1) acyltransferase, ER membrane, encoded by LRO1.
- stearoyl-CoA + diglyceride (1-16:1, 2-16:1) → CoA + triglyceride (1-16:1, 2-16:1, 3-18:0) in the endoplasmic reticulum membrane. diacylglycerol acyltransferase (1-16:1, 2-16:1, 3-18:0), ER membrane, encoded by ARE1.
- stearoyl-CoA + diglyceride (1-16:1, 2-16:1) → CoA + triglyceride (1-16:1, 2-16:1, 3-18:0) in the endoplasmic reticulum membrane. diacylglycerol acyltransferase (1-16:1, 2-16:1, 3-18:0), ER membrane, encoded by ARE2.
- stearoyl-CoA + diglyceride (1-16:1, 2-16:1) → CoA + triglyceride (1-16:1, 2-16:1, 3-18:0) in the endoplasmic reticulum membrane. diacylglycerol acyltransferase (1-16:1, 2-16:1, 3-18:0), ER membrane, encoded by DGA1.
- oleoyl-CoA + diglyceride (1-16:1, 2-16:1) → CoA + triglyceride (1-16:1, 2-16:1, 3-18:1) in the endoplasmic reticulum membrane. diacylglycerol acyltransferase (1-16:1, 2-16:1, 3-18:1), ER membrane, encoded by ARE1.
- triglyceride (1-16:1, 2-16:1, 3-18:1) + 1-acylglycerophosphoethanolamine (16:0) → diglyceride (1-16:1, 2-16:1) + phosphatidylethanolamine (1-16:0, 2-18:1) in the endoplasmic reticulum membrane. PE (1-16:0, 2-18:1) diacylglycerol (1-16:1, 2-16:1) acyltransferase, ER membrane, encoded by LRO1.
- oleoyl-CoA + diglyceride (1-16:1, 2-16:1) → CoA + triglyceride (1-16:1, 2-16:1, 3-18:1) in the endoplasmic reticulum membrane. diacylglycerol acyltransferase (1-16:1, 2-16:1, 3-18:1), ER membrane, encoded by ARE2.
- triglyceride (1-16:1, 2-16:1, 3-18:1) + 1-acylglycerophosphoethanolamine (16:1) → diglyceride (1-16:1, 2-16:1) + phosphatidylethanolamine (1-16:1, 2-18:1) in the endoplasmic reticulum membrane. PE (1-16:1, 2-18:1) diacylglycerol (1-16:1, 2-16:1) acyltransferase, ER membrane, encoded by LRO1.
- oleoyl-CoA + diglyceride (1-16:1, 2-16:1) → CoA + triglyceride (1-16:1, 2-16:1, 3-18:1) in the endoplasmic reticulum membrane. diacylglycerol acyltransferase (1-16:1, 2-16:1, 3-18:1), ER membrane, encoded by DGA1.
- triglyceride (1-16:1, 2-16:1, 3-18:1) + 1-acylglycerophosphoethanolamine (18:0) → diglyceride (1-16:1, 2-16:1) + phosphatidylethanolamine (1-18:0, 2-18:1) in the endoplasmic reticulum membrane. PE (1-18:0, 2-18:1) diacylglycerol (1-16:1, 2-16:1) acyltransferase, ER membrane, encoded by LRO1.
- diglyceride (1-16:1, 2-16:1) + CTP → H+ + phosphatidate (1-16:1, 2-16:1) + CDP in the endoplasmic reticulum membrane. DAG kinase (1-16:1, 2-16:1), ER membrane, encoded by DGK1.
- H2O + phosphatidate (1-16:1, 2-16:1) → phosphate + diglyceride (1-16:1, 2-16:1) in the endoplasmic reticulum membrane. PA phosphatase (1-16:1, 2-16:1), ER membrane, encoded by PAH1.
- diglyceride (1-16:1, 2-16:1) + CDP-ethanolamine → H+ + CMP + phosphatidylethanolamine (1-16:1, 2-16:1) in the endoplasmic reticulum membrane. ethanolaminephosphotransferase (1-16:1, 2-16:1), ER membrane, encoded by EPT1.
- S-adenosyl-L-methionine + phosphatidylethanolamine (1-16:1, 2-16:1) → H+ + S-adenosyl-L-homocysteine + phosphatidyl-N-methylethanolamine (1-16:1, 2-16:1) in the endoplasmic reticulum membrane. PE methyltransferase (1-16:1, 2-16:1), ER membrane, encoded by CHO2.
- S-adenosyl-L-methionine + phosphatidyl-N-methylethanolamine (1-16:1, 2-16:1) → H+ + S-adenosyl-L-homocysteine + phosphatidyl-N,N-dimethylethanolamine (1-16:1, 2-16:1) in the endoplasmic reticulum membrane. phosphatidyl-N-methylethanolamine methyltransferase (1-16:1, 2-16:1), ER membrane, encoded by OPI3.
- S-adenosyl-L-methionine + phosphatidyl-N,N-dimethylethanolamine (1-16:1, 2-16:1) → H+ + S-adenosyl-L-homocysteine + phosphatidylcholine (1-16:1, 2-16:1) in the endoplasmic reticulum membrane. phosphatidyl-N,N-dimethylethanolamine methyltransferase (1-16:1, 2-16:1), ER membrane, encoded by OPI3.
- diglyceride (1-16:0, 2-16:1) + phosphatidylcholine (1-16:1, 2-16:1) → triglyceride (1-16:0, 2-16:1, 3-16:1) + 1-acylglycerophosphocholine (16:1) in the endoplasmic reticulum membrane. PC (1-16:1, 2-16:1) diacylglycerol (1-16:0, 2-16:1) acyltransferase, ER membrane, encoded by LRO1.
- triglyceride (1-16:0, 2-16:1, 3-16:1) + 1-acylglycerophosphocholine (16:0) → diglyceride (1-16:0, 2-16:1) + phosphatidylcholine (1-16:0, 2-16:1) in the endoplasmic reticulum membrane. PC (1-16:0, 2-16:1) diacylglycerol (1-16:0, 2-16:1) acyltransferase, ER membrane, encoded by LRO1.
- diglyceride (1-16:0, 2-16:1) + CDP-choline → H+ + CMP + phosphatidylcholine (1-16:0, 2-16:1) in the endoplasmic reticulum membrane. cholinephosphotransferase (1-16:0, 2-16:1), ER membrane, encoded by CPT1.
- diglyceride (1-18:0, 2-16:1) + phosphatidylcholine (1-16:0, 2-16:1) → triglyceride (1-18:0, 2-16:1, 3-16:1) + 1-acylglycerophosphocholine (16:0) in the endoplasmic reticulum membrane. PC (1-16:0, 2-16:1) diacylglycerol (1-18:0, 2-16:1) acyltransferase, ER membrane, encoded by LRO1.
- triglyceride (1-18:0, 2-16:1, 3-16:1) + 1-acylglycerophosphoethanolamine (16:0) → diglyceride (1-18:0, 2-16:1) + phosphatidylethanolamine (1-16:0, 2-16:1) in the endoplasmic reticulum membrane. PE (1-16:0, 2-16:1) diacylglycerol (1-18:0, 2-16:1) acyltransferase, ER membrane, encoded by LRO1.
- palmitoyl-CoA + diglyceride (1-18:0, 2-16:1) → CoA + triglyceride (1-18:0, 2-16:1, 3-16:0) in the endoplasmic reticulum membrane. diacylglycerol acyltransferase (1-18:0, 2-16:1, 3-16:0), ER membrane, encoded by ARE1.
- palmitoyl-CoA + diglyceride (1-18:0, 2-16:1) → CoA + triglyceride (1-18:0, 2-16:1, 3-16:0) in the endoplasmic reticulum membrane. diacylglycerol acyltransferase (1-18:0, 2-16:1, 3-16:0), ER membrane, encoded by ARE2.
- palmitoyl-CoA + diglyceride (1-18:0, 2-16:1) → CoA + triglyceride (1-18:0, 2-16:1, 3-16:0) in the endoplasmic reticulum membrane. diacylglycerol acyltransferase (1-18:0, 2-16:1, 3-16:0), ER membrane, encoded by DGA1.
- palmitoleoyl-CoA(4-) + diglyceride (1-18:0, 2-16:1) → CoA + triglyceride (1-18:0, 2-16:1, 3-16:1) in the endoplasmic reticulum membrane. diacylglycerol acyltransferase (1-18:0, 2-16:1, 3-16:1), ER membrane, encoded by ARE1.
- triglyceride (1-18:0, 2-16:1, 3-16:1) + 1-acylglycerophosphoethanolamine (16:1) → diglyceride (1-18:0, 2-16:1) + phosphatidylethanolamine (1-16:1, 2-16:1) in the endoplasmic reticulum membrane. PE (1-16:1, 2-16:1) diacylglycerol (1-18:0, 2-16:1) acyltransferase, ER membrane, encoded by LRO1.
- palmitoleoyl-CoA(4-) + diglyceride (1-18:0, 2-16:1) → CoA + triglyceride (1-18:0, 2-16:1, 3-16:1) in the endoplasmic reticulum membrane. diacylglycerol acyltransferase (1-18:0, 2-16:1, 3-16:1), ER membrane, encoded by ARE2.
- triglyceride (1-18:0, 2-16:1, 3-16:1) + 1-acylglycerophosphoethanolamine (18:0) → diglyceride (1-18:0, 2-16:1) + phosphatidylethanolamine (1-18:0, 2-16:1) in the endoplasmic reticulum membrane. PE (1-18:0, 2-16:1) diacylglycerol (1-18:0, 2-16:1) acyltransferase, ER membrane, encoded by LRO1.
- palmitoleoyl-CoA(4-) + diglyceride (1-18:0, 2-16:1) → CoA + triglyceride (1-18:0, 2-16:1, 3-16:1) in the endoplasmic reticulum membrane. diacylglycerol acyltransferase (1-18:0, 2-16:1, 3-16:1), ER membrane, encoded by DGA1.
- triglyceride (1-18:0, 2-16:1, 3-16:1) + 1-acylglycerophosphoethanolamine (18:1) → diglyceride (1-18:0, 2-16:1) + phosphatidylethanolamine (1-18:1, 2-16:1) in the endoplasmic reticulum membrane. PE (1-18:1, 2-16:1) diacylglycerol (1-18:0, 2-16:1) acyltransferase, ER membrane, encoded by LRO1.
- stearoyl-CoA + diglyceride (1-18:0, 2-16:1) → CoA + triglyceride (1-18:0, 2-16:1, 3-18:0) in the endoplasmic reticulum membrane. diacylglycerol acyltransferase (1-18:0, 2-16:1, 3-18:0), ER membrane, encoded by ARE1.
- stearoyl-CoA + diglyceride (1-18:0, 2-16:1) → CoA + triglyceride (1-18:0, 2-16:1, 3-18:0) in the endoplasmic reticulum membrane. diacylglycerol acyltransferase (1-18:0, 2-16:1, 3-18:0), ER membrane, encoded by ARE2.
- stearoyl-CoA + diglyceride (1-18:0, 2-16:1) → CoA + triglyceride (1-18:0, 2-16:1, 3-18:0) in the endoplasmic reticulum membrane. diacylglycerol acyltransferase (1-18:0, 2-16:1, 3-18:0), ER membrane, encoded by DGA1.
- oleoyl-CoA + diglyceride (1-18:0, 2-16:1) → CoA + triglyceride (1-18:0, 2-16:1, 3-18:1) in the endoplasmic reticulum membrane. diacylglycerol acyltransferase (1-18:0, 2-16:1, 3-18:1), ER membrane, encoded by ARE1.
- triglyceride (1-18:0, 2-16:1, 3-18:1) + 1-acylglycerophosphoethanolamine (16:0) → diglyceride (1-18:0, 2-16:1) + phosphatidylethanolamine (1-16:0, 2-18:1) in the endoplasmic reticulum membrane. PE (1-16:0, 2-18:1) diacylglycerol (1-18:0, 2-16:1) acyltransferase, ER membrane, encoded by LRO1.
- oleoyl-CoA + diglyceride (1-18:0, 2-16:1) → CoA + triglyceride (1-18:0, 2-16:1, 3-18:1) in the endoplasmic reticulum membrane. diacylglycerol acyltransferase (1-18:0, 2-16:1, 3-18:1), ER membrane, encoded by ARE2.
- triglyceride (1-18:0, 2-16:1, 3-18:1) + 1-acylglycerophosphoethanolamine (16:1) → diglyceride (1-18:0, 2-16:1) + phosphatidylethanolamine (1-16:1, 2-18:1) in the endoplasmic reticulum membrane. PE (1-16:1, 2-18:1) diacylglycerol (1-18:0, 2-16:1) acyltransferase, ER membrane, encoded by LRO1.
- oleoyl-CoA + diglyceride (1-18:0, 2-16:1) → CoA + triglyceride (1-18:0, 2-16:1, 3-18:1) in the endoplasmic reticulum membrane. diacylglycerol acyltransferase (1-18:0, 2-16:1, 3-18:1), ER membrane, encoded by DGA1.
- triglyceride (1-18:0, 2-16:1, 3-18:1) + 1-acylglycerophosphoethanolamine (18:0) → diglyceride (1-18:0, 2-16:1) + phosphatidylethanolamine (1-18:0, 2-18:1) in the endoplasmic reticulum membrane. PE (1-18:0, 2-18:1) diacylglycerol (1-18:0, 2-16:1) acyltransferase, ER membrane, encoded by LRO1.
- diglyceride (1-18:0, 2-16:1) + CTP → H+ + phosphatidate (1-18:0, 2-16:1) + CDP in the endoplasmic reticulum membrane. DAG kinase (1-18:0, 2-16:1), ER membrane, encoded by DGK1.
- H2O + phosphatidate (1-18:0, 2-16:1) → phosphate + diglyceride (1-18:0, 2-16:1) in the endoplasmic reticulum membrane. PA phosphatase (1-18:0, 2-16:1), ER membrane, encoded by PAH1.
- diglyceride (1-18:0, 2-16:1) + CDP-ethanolamine → H+ + CMP + phosphatidylethanolamine (1-18:0, 2-16:1) in the endoplasmic reticulum membrane. ethanolaminephosphotransferase (1-18:0, 2-16:1), ER membrane, encoded by EPT1.
- S-adenosyl-L-methionine + phosphatidylethanolamine (1-18:0, 2-16:1) → H+ + S-adenosyl-L-homocysteine + phosphatidyl-N-methylethanolamine (1-18:0, 2-16:1) in the endoplasmic reticulum membrane. PE methyltransferase (1-18:0, 2-16:1), ER membrane, encoded by CHO2.
- S-adenosyl-L-methionine + phosphatidyl-N-methylethanolamine (1-18:0, 2-16:1) → H+ + S-adenosyl-L-homocysteine + phosphatidyl-N,N-dimethylethanolamine (1-18:0, 2-16:1) in the endoplasmic reticulum membrane. phosphatidyl-N-methylethanolamine methyltransferase (1-18:0, 2-16:1), ER membrane, encoded by OPI3.
- S-adenosyl-L-methionine + phosphatidyl-N,N-dimethylethanolamine (1-18:0, 2-16:1) → H+ + S-adenosyl-L-homocysteine + phosphatidylcholine (1-18:0, 2-16:1) in the endoplasmic reticulum membrane. phosphatidyl-N,N-dimethylethanolamine methyltransferase (1-18:0, 2-16:1), ER membrane, encoded by OPI3.
- diglyceride (1-16:0, 2-16:1) + phosphatidylcholine (1-18:0, 2-16:1) → triglyceride (1-16:0, 2-16:1, 3-16:1) + 1-acylglycerophosphocholine (18:0) in the endoplasmic reticulum membrane. PC (1-18:0, 2-16:1) diacylglycerol (1-16:0, 2-16:1) acyltransferase, ER membrane, encoded by LRO1.
- triglyceride (1-16:0, 2-16:1, 3-16:1) + 1-acylglycerophosphocholine (16:1) → diglyceride (1-16:0, 2-16:1) + phosphatidylcholine (1-16:1, 2-16:1) in the endoplasmic reticulum membrane. PC (1-16:1, 2-16:1) diacylglycerol (1-16:0, 2-16:1) acyltransferase, ER membrane, encoded by LRO1.
- diglyceride (1-16:0, 2-16:1) + phosphatidylethanolamine (1-16:0, 2-16:1) → triglyceride (1-16:0, 2-16:1, 3-16:1) + 1-acylglycerophosphoethanolamine (16:0) in the endoplasmic reticulum membrane. PE (1-16:0, 2-16:1) diacylglycerol (1-16:0, 2-16:1) acyltransferase, ER membrane, encoded by LRO1.
- triglyceride (1-16:0, 2-16:1, 3-16:1) + 1-acylglycerophosphocholine (18:0) → diglyceride (1-16:0, 2-16:1) + phosphatidylcholine (1-18:0, 2-16:1) in the endoplasmic reticulum membrane. PC (1-18:0, 2-16:1) diacylglycerol (1-16:0, 2-16:1) acyltransferase, ER membrane, encoded by LRO1.
- diglyceride (1-16:0, 2-16:1) + phosphatidylethanolamine (1-16:1, 2-16:1) → triglyceride (1-16:0, 2-16:1, 3-16:1) + 1-acylglycerophosphoethanolamine (16:1) in the endoplasmic reticulum membrane. PE (1-16:1, 2-16:1) diacylglycerol (1-16:0, 2-16:1) acyltransferase, ER membrane, encoded by LRO1.
- triglyceride (1-16:0, 2-16:1, 3-16:1) + 1-acylglycerophosphocholine (18:1) → diglyceride (1-16:0, 2-16:1) + phosphatidylcholine (1-18:1, 2-16:1) in the endoplasmic reticulum membrane. PC (1-18:1, 2-16:1) diacylglycerol (1-16:0, 2-16:1) acyltransferase, ER membrane, encoded by LRO1.
- diglyceride (1-16:0, 2-16:1) + phosphatidylethanolamine (1-18:0, 2-16:1) → triglyceride (1-16:0, 2-16:1, 3-16:1) + 1-acylglycerophosphoethanolamine (18:0) in the endoplasmic reticulum membrane. PE (1-18:0, 2-16:1) diacylglycerol (1-16:0, 2-16:1) acyltransferase, ER membrane, encoded by LRO1.
- triglyceride (1-16:0, 2-18:1, 3-16:1) + 1-acylglycerophosphoethanolamine (18:0) → diglyceride (1-16:0, 2-18:1) + phosphatidylethanolamine (1-18:0, 2-16:1) in the endoplasmic reticulum membrane. PE (1-18:0, 2-16:1) diacylglycerol (1-16:0, 2-18:1) acyltransferase, ER membrane, encoded by LRO1.
- palmitoyl-CoA + diglyceride (1-16:0, 2-18:1) → CoA + triglyceride (1-16:0, 2-18:1, 3-16:0) in the endoplasmic reticulum membrane. diacylglycerol acyltransferase (1-16:0, 2-18:1, 3-16:0), ER membrane, encoded by ARE1.
- palmitoyl-CoA + diglyceride (1-16:0, 2-18:1) → CoA + triglyceride (1-16:0, 2-18:1, 3-16:0) in the endoplasmic reticulum membrane. diacylglycerol acyltransferase (1-16:0, 2-18:1, 3-16:0), ER membrane, encoded by ARE2.
- palmitoyl-CoA + diglyceride (1-16:0, 2-18:1) → CoA + triglyceride (1-16:0, 2-18:1, 3-16:0) in the endoplasmic reticulum membrane. diacylglycerol acyltransferase (1-16:0, 2-18:1, 3-16:0), ER membrane, encoded by DGA1.
- palmitoleoyl-CoA(4-) + diglyceride (1-16:0, 2-18:1) → CoA + triglyceride (1-16:0, 2-18:1, 3-16:1) in the endoplasmic reticulum membrane. diacylglycerol acyltransferase (1-16:0, 2-18:1, 3-16:1), ER membrane, encoded by ARE1.
- triglyceride (1-16:0, 2-18:1, 3-16:1) + 1-acylglycerophosphoethanolamine (16:0) → diglyceride (1-16:0, 2-18:1) + phosphatidylethanolamine (1-16:0, 2-16:1) in the endoplasmic reticulum membrane. PE (1-16:0, 2-16:1) diacylglycerol (1-16:0, 2-18:1) acyltransferase, ER membrane, encoded by LRO1.
- palmitoleoyl-CoA(4-) + diglyceride (1-16:0, 2-18:1) → CoA + triglyceride (1-16:0, 2-18:1, 3-16:1) in the endoplasmic reticulum membrane. diacylglycerol acyltransferase (1-16:0, 2-18:1, 3-16:1), ER membrane, encoded by ARE2.
- triglyceride (1-16:0, 2-18:1, 3-16:1) + 1-acylglycerophosphoethanolamine (16:1) → diglyceride (1-16:0, 2-18:1) + phosphatidylethanolamine (1-16:1, 2-16:1) in the endoplasmic reticulum membrane. PE (1-16:1, 2-16:1) diacylglycerol (1-16:0, 2-18:1) acyltransferase, ER membrane, encoded by LRO1.
- palmitoleoyl-CoA(4-) + diglyceride (1-16:0, 2-18:1) → CoA + triglyceride (1-16:0, 2-18:1, 3-16:1) in the endoplasmic reticulum membrane. diacylglycerol acyltransferase (1-16:0, 2-18:1, 3-16:1), ER membrane, encoded by DGA1.
- triglyceride (1-16:0, 2-18:1, 3-16:1) + 1-acylglycerophosphoethanolamine (18:1) → diglyceride (1-16:0, 2-18:1) + phosphatidylethanolamine (1-18:1, 2-16:1) in the endoplasmic reticulum membrane. PE (1-18:1, 2-16:1) diacylglycerol (1-16:0, 2-18:1) acyltransferase, ER membrane, encoded by LRO1.
- stearoyl-CoA + diglyceride (1-16:0, 2-18:1) → CoA + triglyceride (1-16:0, 2-18:1, 3-18:0) in the endoplasmic reticulum membrane. diacylglycerol acyltransferase (1-16:0, 2-18:1, 3-18:0), ER membrane, encoded by ARE1.
- stearoyl-CoA + diglyceride (1-16:0, 2-18:1) → CoA + triglyceride (1-16:0, 2-18:1, 3-18:0) in the endoplasmic reticulum membrane. diacylglycerol acyltransferase (1-16:0, 2-18:1, 3-18:0), ER membrane, encoded by ARE2.
- stearoyl-CoA + diglyceride (1-16:0, 2-18:1) → CoA + triglyceride (1-16:0, 2-18:1, 3-18:0) in the endoplasmic reticulum membrane. diacylglycerol acyltransferase (1-16:0, 2-18:1, 3-18:0), ER membrane, encoded by DGA1.
- oleoyl-CoA + diglyceride (1-16:0, 2-18:1) → CoA + triglyceride (1-16:0, 2-18:1, 3-18:1) in the endoplasmic reticulum membrane. diacylglycerol acyltransferase (1-16:0, 2-18:1, 3-18:1), ER membrane, encoded by ARE1.
- triglyceride (1-16:0, 2-18:1, 3-18:1) + 1-acylglycerophosphoethanolamine (16:0) → diglyceride (1-16:0, 2-18:1) + phosphatidylethanolamine (1-16:0, 2-18:1) in the endoplasmic reticulum membrane. PE (1-16:0, 2-18:1) diacylglycerol (1-16:0, 2-18:1) acyltransferase, ER membrane, encoded by LRO1.
- oleoyl-CoA + diglyceride (1-16:0, 2-18:1) → CoA + triglyceride (1-16:0, 2-18:1, 3-18:1) in the endoplasmic reticulum membrane. diacylglycerol acyltransferase (1-16:0, 2-18:1, 3-18:1), ER membrane, encoded by ARE2.
- triglyceride (1-16:0, 2-18:1, 3-18:1) + 1-acylglycerophosphoethanolamine (16:1) → diglyceride (1-16:0, 2-18:1) + phosphatidylethanolamine (1-16:1, 2-18:1) in the endoplasmic reticulum membrane. PE (1-16:1, 2-18:1) diacylglycerol (1-16:0, 2-18:1) acyltransferase, ER membrane, encoded by LRO1.
- oleoyl-CoA + diglyceride (1-16:0, 2-18:1) → CoA + triglyceride (1-16:0, 2-18:1, 3-18:1) in the endoplasmic reticulum membrane. diacylglycerol acyltransferase (1-16:0, 2-18:1, 3-18:1), ER membrane, encoded by DGA1.
- triglyceride (1-16:0, 2-18:1, 3-18:1) + 1-acylglycerophosphoethanolamine (18:0) → diglyceride (1-16:0, 2-18:1) + phosphatidylethanolamine (1-18:0, 2-18:1) in the endoplasmic reticulum membrane. PE (1-18:0, 2-18:1) diacylglycerol (1-16:0, 2-18:1) acyltransferase, ER membrane, encoded by LRO1.
- diglyceride (1-16:0, 2-18:1) + CTP → H+ + phosphatidate (1-16:0, 2-18:1) + CDP in the endoplasmic reticulum membrane. DAG kinase (1-16:0, 2-18:1), ER membrane, encoded by DGK1.
- H2O + phosphatidate (1-16:0, 2-18:1) → phosphate + diglyceride (1-16:0, 2-18:1) in the endoplasmic reticulum membrane. PA phosphatase (1-16:0, 2-18:1), ER membrane, encoded by PAH1.
- diglyceride (1-16:0, 2-18:1) + CDP-ethanolamine → H+ + CMP + phosphatidylethanolamine (1-16:0, 2-18:1) in the endoplasmic reticulum membrane. ethanolaminephosphotransferase (1-16:0, 2-18:1), ER membrane, encoded by EPT1.
- S-adenosyl-L-methionine + phosphatidylethanolamine (1-16:0, 2-18:1) → H+ + S-adenosyl-L-homocysteine + phosphatidyl-N-methylethanolamine (1-16:0, 2-18:1) in the endoplasmic reticulum membrane. PE methyltransferase (1-16:0, 2-18:1), ER membrane, encoded by CHO2.
- S-adenosyl-L-methionine + phosphatidyl-N-methylethanolamine (1-16:0, 2-18:1) → H+ + S-adenosyl-L-homocysteine + phosphatidyl-N,N-dimethylethanolamine (1-16:0, 2-18:1) in the endoplasmic reticulum membrane. phosphatidyl-N-methylethanolamine methyltransferase (1-16:0, 2-18:1), ER membrane, encoded by OPI3.
- S-adenosyl-L-methionine + phosphatidyl-N,N-dimethylethanolamine (1-16:0, 2-18:1) → H+ + S-adenosyl-L-homocysteine + phosphatidylcholine (1-16:0, 2-18:1) in the endoplasmic reticulum membrane. phosphatidyl-N,N-dimethylethanolamine methyltransferase (1-16:0, 2-18:1), ER membrane, encoded by OPI3.